Pathway: Propanoate metabolism - Bordetella bronchiseptica MO149
KEGG pathway bbm00640
Organism: Bordetella bronchiseptica MO149 (Prokaryotes > Bacteria > Betaproteobacteria > Bordetella)
Derived from the reference map by orthology, which does not show that the pathway is active here.
Class: Metabolism > Carbohydrate metabolism

Methylcitrate cycle (module M00982, complete in this genome):
(1) Oxaloacetate + Propanoyl-CoA <=> 2-Methylcitrate. 2-Methylcitrate + CoA <=> Propanoyl-CoA + Oxaloacetate + H2O (R00931, EC 2.3.3.5). Catalysed by 2-methylcitrate synthase: prpC (BN115_3357).
(2) 2-Methylcitrate => 2-Methyl-trans-aconitate. 2-Methylcitrate <=> 2-Methyl-trans-aconitate + H2O (R11263, EC 4.2.1.117). Catalysed by 2-methylcitrate dehydratase (2-methyl-trans-aconitate forming): acnA (BN115_3358).
(3) 2-Methyl-trans-aconitate <=> (Z)-But-2-ene-1,2,3-tricarboxylate (R11264, EC 5.3.3.-). Catalysed by 2-methylaconitate isomerase: BN115_3359.
* Alternative to steps 2-3: 2-Methylcitrate => (Z)-But-2-ene-1,2,3-tricarboxylate. 2-Methylcitrate <=> (Z)-But-2-ene-1,2,3-tricarboxylate + H2O (R04424, EC 4.2.1.79). Catalysed by 2-methylcitrate dehydratase: prpD (BN115_3360).
(4) (Z)-But-2-ene-1,2,3-tricarboxylate <=> (2S,3R)-3-Hydroxybutane-1,2,3-tricarboxylate. (2S,3R)-3-Hydroxybutane-1,2,3-tricarboxylate <=> (Z)-But-2-ene-1,2,3-tricarboxylate + H2O (R04425, EC 4.2.1.99). Catalysed by aconitate hydratase 2 / 2-methylisocitrate dehydratase: acnB (BN115_1752).
(5) (2S,3R)-3-Hydroxybutane-1,2,3-tricarboxylate <=> Succinate. (2S,3R)-3-Hydroxybutane-1,2,3-tricarboxylate <=> Pyruvate + Succinate (R00409, EC 4.1.3.30). Catalysed by methylisocitrate lyase: prpB (BN115_3356).
(6) Succinate => Fumarate. Quinone + Succinate <=> Hydroquinone + Fumarate (R02164, EC 1.3.5.1). Catalysed by succinate dehydrogenase flavoprotein subunit: sdhA (BN115_1558), sdhA (BN115_3351); succinate dehydrogenase iron-sulfur subunit: sdhB (BN115_3350); succinate dehydrogenase cytochrome b subunit: sdhC (BN115_3353); succinate dehydrogenase membrane anchor subunit: sdhD (BN115_3352).
(7) Fumarate => (S)-Malate. (S)-Malate <=> Fumarate + H2O (R01082, EC 4.2.1.2). Catalysed by fumarate hydratase, class I: BN115_3770; fumarate hydratase subunit alpha: BN115_0341; fumarate hydratase subunit beta: BN115_0340; fumarate hydratase, class II: fumC (BN115_3743).
(8) (S)-Malate => Oxaloacetate. (S)-Malate + NAD+ <=> Oxaloacetate + NADH + H+ (R00342, EC 1.1.1.37). Catalysed by malate dehydrogenase: mdH (BN115_3355).

Further reactions:
* Propenoyl-CoA <=> 3-Hydroxypropionyl-CoA. 3-Hydroxypropionyl-CoA <=> Propenoyl-CoA + H2O (R03045, EC 4.2.1.17). Catalysed by enoyl-CoA hydratase: BN115_4290; 3-hydroxyacyl-CoA dehydrogenase / enoyl-CoA hydratase / 3-hydroxybutyryl-CoA epimerase: BN115_1696.
* 3-Oxopropanoate => Acetyl-CoA. 3-Oxopropanoate + CoA + NAD+ <=> Acetyl-CoA + CO2 + NADH + H+ (R00705, EC 1.2.1.18, 1.2.1.27). Catalysed by malonate-semialdehyde dehydrogenase (acetylating) / methylmalonate-semialdehyde dehydrogenase: mmsA (BN115_0837), BN115_2208, BN115_3404.
* 3-Oxopropanoate => Acetyl-CoA. 3-Oxopropanoate + CoA + NADP+ <=> Acetyl-CoA + CO2 + NADPH + H+ (R00706, EC 1.2.1.18). Catalysed by malonate-semialdehyde dehydrogenase (acetylating) / methylmalonate-semialdehyde dehydrogenase: mmsA, BN115_2208, BN115_3404.
* Propanoyl-CoA <=> Propionyladenylate. Propionyladenylate + CoA <=> AMP + Propanoyl-CoA (R00926, EC 6.2.1.1, 6.2.1.17). Catalysed by acetyl-CoA synthetase: BN115_0588, BN115_1095, BN115_3366, BN115_3397; propionyl-CoA synthetase: prpE (BN115_3400).
* Propionyladenylate <=> Propanoate. ATP + Propanoate <=> Diphosphate + Propionyladenylate (R01354, EC 6.2.1.1, 6.2.1.17). Catalysed by acetyl-CoA synthetase: BN115_0588, BN115_1095, BN115_3366, BN115_3397; propionyl-CoA synthetase: prpE.
* Propanoate <=> Propanoyl-CoA. ATP + Propanoate + CoA <=> ADP + Orthophosphate + Propanoyl-CoA (R00920, EC 6.2.1.13). Catalysed by acetate---CoA ligase (ADP-forming) subunit beta: BN115_0642; acetate---CoA ligase (ADP-forming): BN115_1530, BN115_1660, BN115_4385.
* Propanoyl phosphate <=> Propanoyl-CoA. Propanoyl-CoA + Orthophosphate <=> Propanoyl phosphate + CoA (R00921, EC 2.3.1.8). Catalysed by phosphate acetyltransferase: BN115_1343.
* Enzyme N6-(dihydrolipoyl)lysine => Enzyme N6-(lipoyl)lysine. Enzyme N6-(dihydrolipoyl)lysine + NAD+ <=> Enzyme N6-(lipoyl)lysine + NADH + H+ (R07618, EC 1.8.1.4). Catalysed by dihydrolipoyl dehydrogenase: lpdA (BN115_4370), odhL (BN115_3338), BN115_2138, lpdA (BN115_2584).
* Propanoate <=> Propanoyl phosphate. ATP + Propanoate <=> ADP + Propanoyl phosphate (R01353, EC 2.7.2.1). Catalysed by acetate kinase: ackA (BN115_1342).
* Propenoyl-CoA => Propanoyl-CoA. Propanoyl-CoA + NADP+ <=> Propenoyl-CoA + NADPH + H+ (R00919, EC 1.3.1.-). Catalysed by acrylyl-CoA reductase (NADPH): BN115_0447, BN115_4472, BN115_4425.
* 3-Oxopropanoate <=> beta-Alanine. L-Alanine + 3-Oxopropanoate <=> Pyruvate + beta-Alanine (R00907, EC 2.6.1.18). Catalysed by beta-alanine--pyruvate transaminase: BN115_0838.
* beta-Alanine <=> 3-Oxopropanoate. beta-Alanine + 2-Oxoglutarate <=> 3-Oxopropanoate + L-Glutamate (R00908, EC 2.6.1.19). Catalysed by 4-aminobutyrate aminotransferase: goaG (BN115_1709); 4-aminobutyrate aminotransferase / (S)-3-amino-2-methylpropionate transaminase / 5-aminovalerate transaminase: BN115_3155.
* Acetyl-CoA => Malonyl-CoA. ATP + Acetyl-CoA + HCO3- <=> ADP + Orthophosphate + Malonyl-CoA (R00742, EC 6.4.1.2). Catalysed by acetyl-CoA carboxylase, biotin carboxylase subunit: fabG (BN115_4065), accC (BN115_4412), accC (BN115_2434), accC (BN115_1526); acetyl-CoA carboxylase carboxyl transferase subunit alpha: accA (BN115_1639); acetyl-CoA carboxylase carboxyl transferase subunit beta: accD (BN115_3444); acetyl-CoA carboxylase biotin carboxyl carrier protein: fabE (BN115_4066), accB (BN115_4411), BN115_1520, BN115_4410, BN115_1528, madF (BN115_2435).
* Malonyl-CoA => Acetyl-CoA. Malonyl-CoA <=> Acetyl-CoA + CO2 (R00233, EC 4.1.1.9). Catalysed by malonyl-CoA decarboxylase: BN115_1790.
* (S)-Methylmalonate semialdehyde => Propanoyl-CoA. (S)-Methylmalonate semialdehyde + CoA + NAD+ <=> Propanoyl-CoA + CO2 + NADH + H+ (R00935, EC 1.2.1.27). Catalysed by malonate-semialdehyde dehydrogenase (acetylating) / methylmalonate-semialdehyde dehydrogenase: mmsA, BN115_2208, BN115_3404.
* Succinate <=> Succinyl-CoA. ATP + Succinate + CoA <=> ADP + Orthophosphate + Succinyl-CoA (R00405, EC 6.2.1.5). Catalysed by succinyl-CoA synthetase alpha subunit: sucD (BN115_2954); succinyl-CoA synthetase beta subunit: sucC (BN115_2955).
* 2-Hydroxybutanoic acid <=> 2-Oxobutanoate. 2-Hydroxybutanoic acid + NAD+ <=> 2-Oxobutanoate + NADH + H+ (R01000, EC 1.1.1.27). Catalysed by L-lactate dehydrogenase: ldh (BN115_4201).

Modules complete in this genome:
* Methylcitrate cycle (M00982)
